Aminosugar metabolism in Haemophilus parainfluenzae T3T1
Subsystem of AGORA 1.03 Haemophilus parainfluenzae T3T1, a genome-scale metabolic model of Haemophilus parainfluenzae T3T1. It holds 14 reactions and 14 genes.

reaction | equation | compartment | EC | gene rule | PMID
UDP-N-Acetylglucosamine Diphosphorylase | N-Acetyl-D-glucosamine 1-phosphate + H+ + UTP -> Diphosphate + UDP-N-acetyl-alpha-D-glucosamine(2-) | cytosol | 2.7.7.23 | 862965.3.peg.315 | -
UDP-N-acetylglucosamine 2-epimerase | UDP-N-acetyl-alpha-D-glucosamine(2-) <-> UDP-N-acetyl-D-mannosamine | cytosol | 5.1.3.14 | g.3441.peg.1874 | -
UDP-N-acetyl-D-glucosamine 2-epimerase (Hydrolysis) | H2O + UDP-N-acetyl-alpha-D-glucosamine(2-) <-> N-acetyl-D-mannosamine + H+ + UDP | cytosol | 3.2.1.183, 5.1.3.14, 5.1.3.7 | g.3441.peg.1874 | -
N-acetylneuraminate synthase | N-acetyl-D-mannosamine + H2O + Phosphoenolpyruvate -> N-acetylneuraminate + phosphate | cytosol | - | g.3441.peg.1615 or g.3441.peg.1886 | -
N-Acetylneuraminate lyase | N-acetylneuraminate -> N-acetyl-D-mannosamine + pyruvate | cytosol | 4.1.3.3 | g.3441.peg.1105 or g.3441.peg.1105 | -
N-Acetyl-D-Mannosamine Kinase | N-acetyl-D-mannosamine + ATP -> N-acetyl-D-mannosamine 6-phosphate(2-) + ADP + H+ | cytosol | 2.7.1.60 | g.3441.peg.1225 | -
N-acetylmannosamine 6-phosphate epimerase | N-acetyl-D-mannosamine 6-phosphate(2-) <-> N-acetyl-D-glucosamine 6-phosphate(2-) | cytosol | 5.1.3.9 | g.3441.peg.1558 | -
N-Acetylglucosamine-6-Phosphate Deacetylase | N-acetyl-D-glucosamine 6-phosphate(2-) + H2O -> acetate + D-Glucosamine 6-phosphate | cytosol | 3.5.1.25 | g.3441.peg.1581 | -
Glucosamine-6-Phosphate Deaminase | D-Glucosamine 6-phosphate + H2O -> D-Fructose 6-phosphate + Ammonium | cytosol | 3.5.99.6 | g.3441.peg.1008 | -
Glutamine-Fructose-6-Phosphate Transaminase | D-Fructose 6-phosphate + L-glutamine -> D-Glucosamine 6-phosphate + L-glutamate(1-) | cytosol | 2.6.1.16 | 862965.3.peg.869 | -
CMP Sialic Acid Synthase | N-acetylneuraminate + CTP -> CMP-N-acetyl-beta-neuraminate(2-) + Diphosphate | cytosol | - | g.3441.peg.1150 | -
UDP-N-Acetylglucosamine 4-Epimerase | UDP-N-acetyl-alpha-D-glucosamine(2-) <-> UDP-N-acetyl-D-galactosamine(2-) | cytosol | 5.1.3.2, 5.1.3.7 | g.3441.peg.738 | -
UDP-N-acetylglucosamine acyltransferase | (R)-3-Hydroxytetradecanoyl-[acyl-carrier protein] + UDP-N-acetyl-alpha-D-glucosamine(2-) <-> acyl carrier protein + UDP-3-O-(3-hydroxytetradecanoyl)-N-acetylglucosamine | cytosol | 2.3.1.129 | g.3441.peg.715 | -
UDP-N-acetylglucosamine 1-carboxyvinyltransferase (EC 2.5.1.7) | Phosphoenolpyruvate + UDP-N-acetyl-alpha-D-glucosamine(2-) <-> phosphate + UDP-N-acetyl-3-O-(1-carboxyvinyl)-D-glucosamine | cytosol | 2.5.1.7 | g.3441.peg.897 | -

Genes: g.3441.peg.1615, g.3441.peg.1886, g.3441.peg.1105, g.3441.peg.1581, g.3441.peg.1558, g.3441.peg.1225, g.3441.peg.1150, g.3441.peg.1008, 862965.3.peg.869, g.3441.peg.1874, g.3441.peg.738, g.3441.peg.715, g.3441.peg.897, 862965.3.peg.315